One subsystem of Pseudomonas_putida_KT2440_SEED_model (yw595/SEED), a genome-scale metabolic model of Pseudomonas putida KT2440: 3 reactions and 5 genes.

- L-Alanine + 3-Oxopropanoate ⇌ Pyruvate + beta-Alanine in the cytosol. L-Alanine:3-oxopropanoate aminotransferase (EC 2.6.1.18), encoded by (peg.5113) or (peg.589).
- L-Alanine + 3-Oxo-2-methylpropanoate ⇌ Pyruvate + L-3-Amino-isobutyrate in the cytosol. L-Alanine:3-oxopropanoate aminotransferase (EC 2.6.1.18), encoded by (peg.5113) or (peg.589).
- L-Serine → NH3 + Pyruvate in the cytosol. L-serine ammonia-lyase (EC 4.3.1.15), encoded by (peg.294) or (peg.3118) or (peg.978).

Subsystem: Pyruvate Alanine Serine Interconversions